filtered-Reactions.tbl (DriesClose/Validation-PaRMMoSaHN): L-methionine degradation III
Organism: an organism or community that the file does not name
18 reactions and 10 genes.

1. pyruvate:thiamin diphosphate acetaldehydetransferase (decarboxylating) (rxn00011_c0), EC 2.2.1.6, 4.1.3.18
   H+ + Pyruvate + TPP → CO2 + 2-Hydroxyethyl-ThPP  (cytosol)
   Genes: HFBJIN_01280 or HFBJIN_13655 or HFBJIN_14845

2. Ethanol:NAD+ oxidoreductase (rxn00543_c0), EC 1.1.1.1
   NAD + Ethanol ⇌ H+ + NADH + Acetaldehyde  (cytosol)
   Genes: HFBJIN_01535 or HFBJIN_08875 or HFBJIN_11365

3. Glycerol:NAD+ oxidoreductase (rxn00763_c0), EC 1.1.1.1
   NAD + Glycerol ⇌ H+ + NADH + D-Glyceraldehyde  (cytosol)
   Genes: HFBJIN_01535 or HFBJIN_08875 or HFBJIN_09995 or HFBJIN_11365 or HFBJIN_12605 or HFBJIN_20295

4. Retinol:NAD+ oxidoreductase (rxn01530_c0), EC 1.1.1.1
   NAD + Retinol ⇌ H+ + NADH + Retinal  (cytosol)
   Genes: HFBJIN_01535 or HFBJIN_08875 or HFBJIN_11365

5. Propane-1,3-diol:NAD+ 1-oxidoreductase (rxn01710_c0), EC 1.1.1.1
   H+ + NADH + Propanal ⇌ NAD + Optal  (cytosol)
   Genes: HFBJIN_01535 or HFBJIN_08875 or HFBJIN_10130 or HFBJIN_11365

6. Phenylethylalcohol:NAD+ oxidoreductase (rxn01902_c0), EC 1.1.1.1
   NAD + 2-phenylethanol ⇌ H+ + NADH + alpha-Tolualdehyde  (cytosol)
   Genes: HFBJIN_01535 or HFBJIN_08875 or HFBJIN_11365

7. 4-Hydroxyphenylethanol:NAD+ oxidoreductase (rxn02996_c0), EC 1.1.1.1
   NAD + Tyrosol ⇌ H+ + NADH + 4-Hydroxyphenylacetaldehyde  (cytosol)
   Genes: HFBJIN_01535 or HFBJIN_08875 or HFBJIN_11365

8. rxn03282 (rxn03282_c0), EC 1.1.1.1
   NAD + 5beta-Cholestane-3alpha,7alpha,26-triol ⇌ H+ + NADH + 3alpha,7alpha-Dihydroxy-5beta-cholestan-26-al  (cytosol)
   Genes: HFBJIN_01535 or HFBJIN_08875 or HFBJIN_11365

9. 3,4-Dihydroxyphenylethyleneglycol:NAD+ oxidoreductase (rxn03333_c0), EC 1.1.1.1
   NAD + 3,4-Dihydroxyphenylethyleneglycol ⇌ H+ + NADH + 3,4-Dihydroxymandelaldehyde  (cytosol)
   Genes: HFBJIN_01535 or HFBJIN_08875 or HFBJIN_11365

10. 3-Methylbutanol:NAD(P) oxidoreductase (rxn03955_c0), EC 1.1.1.1
   NAD + Isoamyl alcohol ⇌ H+ + NADH + 3-Methylbutanal  (cytosol)
   Genes: HFBJIN_01535 or HFBJIN_08875 or HFBJIN_11365

11. 1-hydroxymethylnaphthalene:NAD+ oxidoreductase (rxn04726_c0), EC 1.1.1.1
   NAD + 1-Naphthalenemethanol ⇌ H+ + NADH + 1-Naphthaldehyde  (cytosol)
   Genes: HFBJIN_01535 or HFBJIN_08875 or HFBJIN_11365

12. (2-naphthyl)methanol:NAD+ oxidoreductase (rxn04736_c0), EC 1.1.1.1
   NAD + (2-Naphthyl)methanol ⇌ H+ + NADH + 2-Naphthaldehyde  (cytosol)
   Genes: HFBJIN_01535 or HFBJIN_08875 or HFBJIN_11365

13. Trichloroethanol:NAD+ oxidoreductase (rxn04908_c0), EC 1.1.1.1
   H+ + NADH + Chloral hydrate → H2O + NAD + Trichloroethanol  (cytosol)
   Genes: HFBJIN_01535 or HFBJIN_08875 or HFBJIN_11365

14. alcophosphamide:NAD+ oxidoreductase (rxn11809_c0), EC 1.1.1.1
   H+ + NADH + Aldophosphamide ⇌ NAD + Alcophosphamide  (cytosol)
   Genes: HFBJIN_01535 or HFBJIN_08875 or HFBJIN_11365

15. 2-phenyl-1,3-propanediol monocarbamate:NAD+ oxidoreductase (rxn11834_c0), EC 1.1.1.1
   NAD + 2-Phenyl-1,3-propanediol monocarbamate ⇌ H+ + NADH + 3-Carbamoyl-2-phenylpropionaldehyde  (cytosol)
   Genes: HFBJIN_01535 or HFBJIN_08875 or HFBJIN_11365

16. 4-hydroxy-5-phenyltetrahydro-1,3-oxazin-2-one:NAD+ oxidoreductase (rxn11838_c0), EC 1.1.1.1
   NAD + 4-Hydroxy-5-phenyltetrahydro-1,3-oxazin-2-one ⇌ H+ + NADH + 5-Phenyl-1,3-oxazinane-2,4-dione  (cytosol)
   Genes: HFBJIN_01535 or HFBJIN_08875 or HFBJIN_11365

17. trans-3-Chloro-2-propene-1-ol:NAD+ oxidoreductase (rxn14054_c0), EC 1.1.1.1
   NAD + trans-3-Chloro-2-propene-1-ol ⇌ H+ + NADH + 3-Chloroallyl aldehyde  (cytosol)
   Genes: HFBJIN_01535 or HFBJIN_08875 or HFBJIN_11365

18. cis-3-Chloro-2-propene-1-ol:NAD+ oxidoreductase (rxn14089_c0), EC 1.1.1.1
   NAD + cis-3-Chloro-2-propene-1-ol ⇌ H+ + NADH + cis-3-Chloroallyl aldehyde  (cytosol)
   Genes: HFBJIN_01535 or HFBJIN_08875 or HFBJIN_11365

Genes: HFBJIN_01280, HFBJIN_13655, HFBJIN_14845, HFBJIN_01535, HFBJIN_08875, HFBJIN_11365, HFBJIN_09995, HFBJIN_12605, HFBJIN_20295, HFBJIN_10130